One subsystem of Clostridium_difficile_BI1_SEED_model (emmamglass/reconstructor), a genome-scale metabolic model of Clostridioides difficile BI1: 8 reactions and 9 genes.
The model file names no subsystems; reactions are grouped by the subsystem or pathway that their identifiers have in BiGG, VMH, KEGG or MetaCyc, so a group may be only a fragment of its pathway.

reaction | equation | compartment | EC | gene rule | PMID
(S)-2-Methyl-3-oxopropanoyl-CoA:pyruvate carboxyltransferase | Pyruvate + D-methylmalonyl-CoA <-> Oxaloacetate + Propionyl-CoA | cytosol_0 | 2.1.3.1 | fig|699034.5.peg.205 | -
Malonyl CoA pyruvate carboxytransferase | Pyruvate + Malonyl-CoA <-> Acetyl-CoA + Oxaloacetate | cytosol_0 | 2.1.3.1 | fig|699034.5.peg.205 | -
propanoyl CoA formate C propanoyltransferase | CoA + 2-Oxobutyrate <-> Formate + Propionyl-CoA | cytosol_0 | 2.3.1.-, 2.3.1.54 | fig|699034.5.peg.3311 or fig|699034.5.peg.1022 or fig|699034.5.peg.749 | -
3 oxopropanoate NADP plus oxidoreductase CoA malonylating | NADP + CoA + 3-Oxopropanoate <-> NADPH + H+ + Malonyl-CoA | cytosol_0 | 1.2.1.-, 1.2.1.18, 1.2.1.75 | fig|699034.5.peg.3250 | -
glycerone phosphate phosphate lyase methylglyoxal forming | Glycerone-phosphate -> Phosphate + 2-Oxopropanal | cytosol_0 | 4.2.3.3 | fig|699034.5.peg.1064 | -
ATP propanoate phosphotransferase | ATP + Propionate <-> ADP + Propionyl phosphate | cytosol_0 | 2.7.2.1, 2.7.2.15 | fig|699034.5.peg.1088 | -
Propane-1,3-diol:NAD+ 1-oxidoreductase | NADH + H+ + Propanal <-> NAD + Optal | cytosol_0 | 1.1.1.1, 1.1.1.202 | fig|699034.5.peg.301 | -
2-Hydroxybutyrate:NAD+ oxidoreductase | NAD + 2-Hydroxybutyrate <-> NADH + H+ + 2-Oxobutyrate | cytosol_0 | 1.1.1.27 | fig|699034.5.peg.2167 | -

Subsystem: Propanoate metabolism